Path2Models BMID000000142665: genome-scale metabolic model of Escherichia coli (strain 'clone D i14')
Generated automatically from KEGG and MetaCyc with the SuBliMinaL Toolbox for the Path2Models project (PMID 24180668). The file also holds 1152 placeholder transport steps without genes, one for each metabolite, which are not listed.

The model has 1265 reactions, 2247 metabolites and 893 genes. Metabolites by compartment: intracellular 1108, extracellular 1106, biomass 33.
The model assigns no subsystems; reactions are grouped by the KEGG pathway of their KEGG reaction, so a group may be only a fragment of its pathway. Arrows are two-way because the pipeline did not curate directions.

Subsystems (reactions, genes):
- Purine metabolism: 107, 89
- Pyrimidine metabolism: 84, 63
- Arginine and proline metabolism: 50, 43
- Amino sugar and nucleotide sugar metabolism: 48, 51
- Glycolysis / Gluconeogenesis: 45, 63
- Fatty acid biosynthesis: 43, 18
- Pyruvate metabolism: 42, 65
- Cysteine and methionine metabolism: 35, 29
- Fructose and mannose metabolism: 33, 50
- Glycine, serine and threonine metabolism: 33, 37
- Starch and sucrose metabolism: 33, 36
- Galactose metabolism: 33, 41
- Glyoxylate and dicarboxylate metabolism: 33, 44
- Fatty acid degradation: 33, 13
- Phenylalanine, tyrosine and tryptophan biosynthesis: 33, 21
- Alanine, aspartate and glutamate metabolism: 32, 35
- Pentose phosphate pathway: 30, 36
- Glycerophospholipid metabolism: 30, 28
- Porphyrin and chlorophyll metabolism: 29, 25
- Methane metabolism: 28, 50
- Carbon fixation pathways in prokaryotes: 28, 66
- Pentose and glucuronate interconversions: 28, 29
- Ubiquinone and other terpenoid-quinone biosynthesis: 28, 20
- Folate biosynthesis: 27, 19
- Citrate cycle (TCA cycle): 25, 44
- Fatty acid elongation: 25, 10
- One carbon pool by folate: 25, 15
- Valine, leucine and isoleucine biosynthesis: 24, 17
- Aminoacyl-tRNA biosynthesis: 23, 26
- Reactions with no subsystem: 21, 56
- Propanoate metabolism: 21, 32
- Pantothenate and CoA biosynthesis: 21, 26
- Carbon fixation in photosynthetic organisms: 20, 25
- Lipopolysaccharide biosynthesis: 20, 17
- Valine, leucine and isoleucine degradation: 19, 18
- Glutathione metabolism: 19, 18
- Butanoate metabolism: 19, 36
- Nicotinate and nicotinamide metabolism: 19, 17
- Nitrogen metabolism: 18, 27
- Biotin metabolism: 18, 18
- Vitamin B6 metabolism: 17, 10
- Terpenoid backbone biosynthesis: 16, 13
- Lysine biosynthesis: 15, 16
- Ascorbate and aldarate metabolism: 14, 21
- Sulfur metabolism: 14, 13
- Peptidoglycan biosynthesis: 14, 11
- Selenocompound metabolism: 13, 19
- Thiamine metabolism: 13, 11
- Glycerolipid metabolism: 12, 13
- Phenylalanine metabolism: 12, 12
- Riboflavin metabolism: 12, 10
- Biosynthesis of unsaturated fatty acids: 10, 14
- Lysine degradation: 10, 14
- Cyanoamino acid metabolism: 10, 8
- Histidine metabolism: 10, 8
- beta-Alanine metabolism: 8, 10
- Taurine and hypotaurine metabolism: 8, 11
- Tryptophan metabolism: 7, 11
- D-Glutamine and D-glutamate metabolism: 7, 9
- Tyrosine metabolism: 6, 7
- Chlorocyclohexane and chlorobenzene degradation: 6, 2
- Phosphonate and phosphinate metabolism: 6, 9
- Lipoic acid metabolism: 6, 3
- Inositol phosphate metabolism: 5, 3
- Benzoate degradation: 5, 8
- Aminobenzoate degradation: 5, 9
- C5-Branched dibasic acid metabolism: 5, 13
- Streptomycin biosynthesis: 5, 5
- alpha-Linolenic acid metabolism: 5, 2
- Biosynthesis of siderophore group nonribosomal peptides: 4, 5
- Geraniol degradation: 4, 3
- Ether lipid metabolism: 4, 1
- Arachidonic acid metabolism: 4, 3
- Sphingolipid metabolism: 4, 3
- Nitrotoluene degradation: 4, 7
- Phenylpropanoid biosynthesis: 4, 2
- Glucosinolate biosynthesis: 3, 3
- Butirosin and neomycin biosynthesis: 3, 3
- Toluene degradation: 3, 3
- Novobiocin biosynthesis: 2, 3
- Isoquinoline alkaloid biosynthesis: 2, 2
- Tropane, piperidine and pyridine alkaloid biosynthesis: 2, 2
- Styrene degradation: 2, 1
- Caprolactam degradation: 2, 3
- Fluorobenzoate degradation: 2, 2
- D-Alanine metabolism: 2, 4
- Polyketide sugar unit biosynthesis: 2, 2
- Linoleic acid metabolism: 2, 2
- Chloroalkane and chloroalkene degradation: 2, 4
- Naphthalene degradation: 2, 4
- Limonene and pinene degradation: 2, 2
- Retinol metabolism: 2, 2
- Synthesis and degradation of ketone bodies: 1, 2
- Dioxin degradation: 1, 2
- Xylene degradation: 1, 2
- Benzoxazinoid biosynthesis: 1, 1
- Biosynthesis of vancomycin group antibiotics: 1, 1
- Tetracycline biosynthesis: 1, 4
- Aflatoxin biosynthesis: 1, 4
- Biosynthesis of type II polyketide products: 1, 2
- Zeatin biosynthesis: 1, 1
- Glycosaminoglycan degradation: 1, 1
- Penicillin and cephalosporin biosynthesis: 1, 1
- Biosynthesis of ansamycins: 1, 3
- Ethylbenzene degradation: 1, 1

Biomass reaction BIOMASS_REACTION: glycine + L-tyrosine zwitterion + L-aspartate(1-) + L-lysinium(1+) + L-threonine zwitterion + L-isoleucine zwitterion + L-leucine zwitterion + L-valine zwitterion + L-argininium(1+) + L-asparagine zwitterion + glutamate(1-) + L-glutamine zwitterion + L-proline + L-histidine zwitterion + L-alanine zwitterion + L-serine + L-cysteine zwitterion + L-methionine zwitterion + L-phenylalanine + L-tryptophan zwitterion + AMP + GMP(3-) + CMP + UMP(2-) + dAMP + dGMP(2-) + dCMP(2-) + dTMP + glycogen + ATP => ADP + phosphate + biomass